AGORA2 Cutibacterium acnes HL053PA2: Thiamine metabolism
Organism: Cutibacterium acnes HL053PA2
14 reactions and 22 genes.

1. 4-amino-5-hydroxymethyl-2-methylpyrimidine synthetase
   5-amino-1-(5-phospho-D-ribosyl)imidazole + Water => 4-Amino-5-hydroxymethyl-2-methylpyrimidine + glycolaldehyde + 0.5 O2 + hydrogenphosphate  (cytosol)

2. hydroxymethylpyrimidine kinase (ATP), EC 2.7.1.49
   4-Amino-5-hydroxymethyl-2-methylpyrimidine + ATP => 4-Amino-2-methyl-5-phosphomethylpyrimidine + ADP + proton  (cytosol)
   Genes: HMPREF9565_RS0111400

3. phosphomethylpyrimidine kinase, EC 2.7.4.7
   4-Amino-2-methyl-5-phosphomethylpyrimidine + ATP => 2-Methyl-4-amino-5-hydroxymethylpyrimidine diphosphate + ADP  (cytosol)
   Genes: 765067.3.800_18.peg

4. thiamine-phosphate diphosphorylase, EC 2.5.1.3
   2-Methyl-4-amino-5-hydroxymethylpyrimidine diphosphate + 4-Methyl-5-(2-phosphoethyl)-thiazole + proton => Diphosphate + Thiamin monophosphate  (cytosol)
   Genes: HMPREF9565_RS07480 or HMPREF9565_RS02445

5. Thiamin Phosphatase, EC 3.1.3.1, 3.1.3.100, 3.1.3.2
   Water + Thiamin monophosphate => hydrogenphosphate + Thiamin  (cytosol)
   Genes: WP_032496928.1

6. thiamine kinase, EC 2.7.1.89
   ATP + Thiamin => ADP + proton + Thiamin monophosphate  (cytosol)
   Genes: WP_002524718.1

7. thiamine-phosphate kinase, EC 2.7.4.16
   ATP + Thiamin monophosphate => ADP + Thiamine diphosphate  (cytosol)
   Genes: WP_002515338.1 or HMPREF9565_RS04685

8. Thiamine-phosphate diphosphorylase
   2-Methyl-4-amino-5-hydroxymethylpyrimidine diphosphate + 4-Methyl-5-[2-(phosphonooxy)ethyl]-1,3-thiazole-2-carboxylate + 2 proton <=> Carbon dioxide + Diphosphate + Thiamin monophosphate  (cytosol)
   Genes: 765067.3.1907_5.peg or 765067.3.802_5.peg

9. thiaminase, EC 3.5.99.2
   Water + Thiamin => 4-Amino-5-hydroxymethyl-2-methylpyrimidine + 4-Methyl-5-(2-hydroxyethyl)-thiazole + proton  (cytosol)
   Genes: HMPREF9565_RS05765 or WP_002513215.1

10. hydroxyethylthiazole kinase, EC 2.7.1.50
   4-Methyl-5-(2-hydroxyethyl)-thiazole + ATP => 4-Methyl-5-(2-phosphoethyl)-thiazole + ADP + proton  (cytosol)
   Genes: HMPREF9565_RS02440 or WP_002547843.1

11. Glycine oxidase, EC 1.4.3.19
   Glycine + O2 => Hydrogen peroxide + Iminoglycine  (cytosol)
   Genes: 765067.3.1231.peg

12. Thiazole synthase
   1-deoxy-D-xylulose 5-phosphate + Iminoglycine + Thiocarboxy-[ThiS protein] <=> 2-[(2R,5Z)-2-Carboxy-4-methylthiazol-5(2H)-ylidene]ethyl phosphate + 2 Water + proton + [ThiS protein]  (cytosol)
   Genes: 765067.3.1229.peg

13. Glycine oxidase, EC 1.4.3.19, 1.4.3.3
   Glycine + Water + O2 => glyoxylate + Hydrogen peroxide + Ammonium  (cytosol)
   Genes: WP_002516648.1 or HMPREF9565_RS05530

14. thiazole phosphate synthesis
   ATP + L-cysteine + 1-deoxy-D-xylulose 5-phosphate + L-tyrosine => 4-Hydroxy-benzyl alcohol + 4-Methyl-5-(2-phosphoethyl)-thiazole + L-alanine + AMP + Carbon dioxide + Water + proton + Diphosphate  (cytosol)
   Genes: unknown gene and HMPREF9565_RS05540 and unknown genes and (WP_002516976.1 or HMPREF9565_RS03565) and HMPREF9565_RS05545